One subsystem of curated_model_2017_09_19_15:14:12 (gulermalaria/iPfal17_curation), a genome-scale metabolic model of an organism or community that the file does not name: 14 reactions and 19 genes.
The model file names no subsystems; reactions are grouped by the subsystem or pathway that their identifiers have in BiGG, VMH, KEGG or MetaCyc, so a group may be only a fragment of its pathway.

- S 2 5 Amino 1 5 phospho D ribosyl imidazole 4 carboxamidosuccinate <=> 5 Amino 1 5 Phospho D ribosyl imidazole 4 carboxamide + Fumarate in the cytoplasm. adenylosuccinate lyase (EC 4.3.2.2), encoded by PFB0295w.
- N6 1 2 Dicarboxyethyl AMP <=> AMP + Fumarate in the cytoplasm. adenylosuccinate lyase (EC 4.3.2.2), encoded by PFB0295w.
- 3 5 Cyclic dAMP + H2O => dAMP + H in the cytoplasm. 3',5'-cyclic-nucleotide phosphodiesterase (EC 3.1.4.17), encoded by MAL13P1_118 or MAL13P1_119 or PF14_0672 or PFL0475w.
- 3 5 Cyclic IMP + H2O => H + IMP in the cytoplasm. 3',5'-cyclic-nucleotide phosphodiesterase, encoded by MAL13P1_118 or MAL13P1_119 or PF14_0672 or PFL0475w.
- H2O + IMP + NAD+ => H + Nicotinamide adenine dinucleotide reduced + Xanthosine 5 phosphate in the cytoplasm. IMP dehydrogenase (EC 1.1.1.205), encoded by PFI1020c.
- ATP + L_Glutamine + H2O + Xanthosine 5 phosphate => AMP + L_Glutamate + GMP + 2 H + Diphosphate in the cytoplasm. GMP synthase (glutamine-hydrolysing) (EC 6.3.5.2), encoded by PF10_0123.
- L_Aspartate + GTP + IMP => N6 1 2 Dicarboxyethyl AMP + GDP + 2 H + Phosphate in the cytoplasm. Adenylosuccinate synthase (EC 6.3.4.4), encoded by PF13_0287.
- 3 5 Cyclic CMP + H2O => CMP + H in the cytoplasm. 3',5'-cyclic-nucleotide phosphodiesterase, encoded by MAL13P1_118 or MAL13P1_119 or PF14_0672 or PFL0475w.
- ATP + L_Glutamine + H2O + UTP => ADP + CTP + L_Glutamate + 2 H + Phosphate in the cytoplasm. CTP synthase (EC 6.3.4.2), encoded by PF14_0100.
- S_Dihydroorotate + H2O <=> N Carbamoyl L aspartate + H in the cytoplasm. dihydroorotase (EC 3.5.2.3), encoded by PF14_0697.
- H + Orotidine 5 phosphate => CO2 + UMP in the cytoplasm. Orotidine-5'-phosphate decarboxylase (EC 4.1.1.23), encoded by PF10_0225.
- Orotidine 5 phosphate + Diphosphate <=> Orotate + 5 Phospho alpha D ribose 1 diphosphate in the cytoplasm. orotate phosphoribosyltransferase (EC 2.4.2.10), encoded by PFE0630c.
- L_Aspartate + Carbamoyl_phosphate => N Carbamoyl L aspartate + H + Phosphate in the cytoplasm. aspartate carbamoyltransferase (EC 2.1.3.2), encoded by MAL13P1_221.
- alpha D Ribose 5 phosphate + Uracil <=> H2O + Pseudouridine 5 phosphate in the cytoplasm. pseudouridylate synthase, encoded by PF10_0175 or PFB0890c or PFE1080w or PFI0420c or PFI0685w or PFL1350w.

Subsystem: Purine and Pyrimidine Biosynthesis